formaldehyde oxidation II (glutathione-dependent) in Roseicyclus elongatus
Subsystem of Roseibacterium-elongatum (paromita98/RECONSTRUCTION-OF-GENOME-SCALE-METABOLIC-MODEL), a genome-scale metabolic model of Roseicyclus elongatus. It holds 4 reactions and 2 genes.

- H2O + S-Formylglutathione -> H+ + GSH + Formate in the cytosol. S-Formylglutathione hydrolase (EC 3.1.2.12), encoded by NZ_CP004372_1_1119556_1120374. KEGG R00527; MetaNetX MNXR104357.
- GSH + Formaldehyde <-> S-(Hydroxymethyl)glutathione in the cytosol. S-(hydroxymethyl)glutathione synthase (EC 4.4.1.22), no gene assigned. KEGG R06982; MetaNetX MNXR99239.
- NAD + S-(Hydroxymethyl)glutathione -> H+ + NADH + S-Formylglutathione in the cytosol. S-(hydroxymethyl)glutathione dehydrogenase (EC 1.1.1.284), encoded by NZ_CP004372_1_1114077_1115186. KEGG R06983; MetaNetX MNXR99237.
- NADP + S-(Hydroxymethyl)glutathione -> H+ + NADPH + S-Formylglutathione in the cytosol. S-(hydroxymethyl)glutathione:NADP+ oxidoreductase (EC 1.1.1.284), encoded by NZ_CP004372_1_1114077_1115186. KEGG R07140; MetaNetX MNXR110840.